Valine, leucine, and isoleucine metabolism in Ruminococcus sp. SR1/5
Subsystem of AGORA 1.03 Ruminococcus sp. SR1/5, a genome-scale metabolic model of Ruminococcus sp. SR1/5. It holds 23 reactions and 17 genes.

1. dihydroxy-acid dehydratase (2,3-dihydroxy-3-methylbutanoate), EC 4.2.1.9
   (R)-2,3-Dihydroxy-3-methylbutanoate => 3-methyl-2-oxobutanoate + Water  (cytosol)
   Genes: 657323.3.peg.3311

2. 3-methyl-2-oxobutanoate synthase
   3-Carboxy-3-hydroxy-4-methylpentanoate + Coenzyme A + proton <=> 3-methyl-2-oxobutanoate + Acetyl-CoA + Water  (cytosol)
   Genes: 657323.3.peg.2779

3. Valine Transaminase, EC 2.6.1.42, 2.6.1.6
   2-Oxoglutarate + L-valine <=> 3-methyl-2-oxobutanoate + L-glutamate(1-)  (cytosol)
   Genes: 657323.3.peg.34

4. Isoleucine Transaminase, EC 2.6.1.42
   2-Oxoglutarate + L-isoleucine <=> 3-methyl-2-oxopentanoate + L-glutamate(1-)  (cytosol)
   Genes: 657323.3.peg.34

5. Leucine Transaminase, EC 2.6.1.42, 2.6.1.6, 2.6.1.67
   2-Oxoglutarate + L-leucine <=> 4-methyl-2-oxopentanoate + L-glutamate(1-)  (cytosol)
   Genes: 657323.3.peg.34

6. 3-isopropylmalate dehydrogenase (EC 1.1.1.85)
   3-Carboxy-2-hydroxy-4-methylpentanoate + Nicotinamide adenine dinucleotide <=> 3-Carboxy-4-methyl-2-oxopentanoate + proton + Nicotinamide adenine dinucleotide - reduced  (cytosol)
   Genes: 657323.3.peg.3312

7. 2-Oxo-4-methyl-3-carboxypentanoate decarboxylation, EC 1.1.1.85
   3-Carboxy-4-methyl-2-oxopentanoate + proton => 4-methyl-2-oxopentanoate + carbon dioxide  (cytosol)

8. 3-isopropylmalate dehydratase, EC 4.2.1.33
   3-Carboxy-2-hydroxy-4-methylpentanoate <=> 2-Isopropylmaleate + Water  (cytosol)
   Genes: (657323.3.peg.95 and 657323.3.peg.96) or (657323.3.peg.97 and 657323.3.peg.98 and 657323.3.peg.99)

9. 2-isopropylmalate hydratase, EC 4.2.1.33
   2-Isopropylmaleate + Water <=> 3-Carboxy-3-hydroxy-4-methylpentanoate  (cytosol)
   Genes: 657323.3.peg.95 and 657323.3.peg.96 and 657323.3.peg.97 and 657323.3.peg.98 and 657323.3.peg.99

10. ketol-acid reductoisomerase (2,3-dihydroxy-3-methylbutanoate), EC 1.1.1.383, 1.1.1.86
   (R)-2,3-Dihydroxy-3-methylbutanoate + Nicotinamide adenine dinucleotide phosphate <=> (S)-2-Acetolactate + proton + Nicotinamide adenine dinucleotide phosphate - reduced  (cytosol)
   Genes: 657323.3.peg.2814

11. 2-Acetolactate pyruvate-lyase (carboxylating), EC 2.2.1.6
   (S)-2-Acetolactate + Thiamine diphosphate <=> Hydroxy ethyl Thiamin diphosphate + pyruvate  (cytosol)
   Genes: (657323.3.peg.1816 and 657323.3.peg.1817) or (657323.3.peg.2815 and (657323.3.peg.3310 or 657323.3.peg.902))

12. (S)-2-Aceto-2-hydroxybutanoate pyruvate-lyase (carboxylating)
   2-Oxobutanoate + Hydroxy ethyl Thiamin diphosphate <=> (S)-2-Aceto-2-hydroxybutanoate + Thiamine diphosphate  (cytosol)
   Genes: (657323.3.peg.1816 and 657323.3.peg.1817) or (657323.3.peg.2815 and (657323.3.peg.3310 or 657323.3.peg.902))

13. (S)-2-Aceto-2-hydroxybutanoate isomerase
   (S)-2-Aceto-2-hydroxybutanoate <=> (R)-3-Hydroxy-3-methyl-2-oxopentanoate  (cytosol)
   Genes: 657323.3.peg.2814

14. (R)-2,3-Dihydroxy-3-methylpentanoate:NADP+ oxidoreductase
   (R)-2,3-Dihydroxy-3-methylpentanoate + Nicotinamide adenine dinucleotide phosphate <=> (R)-3-Hydroxy-3-methyl-2-oxopentanoate + proton + Nicotinamide adenine dinucleotide phosphate - reduced  (cytosol)
   Genes: 657323.3.peg.2814

15. ketol-acid reductoisomerase (2-Acetolactate), EC 1.1.1.86
   (S)-2-Aceto-2-hydroxybutanoate + proton + Nicotinamide adenine dinucleotide phosphate - reduced <=> (R)-2,3-Dihydroxy-3-methylpentanoate + Nicotinamide adenine dinucleotide phosphate  (cytosol)
   Genes: 657323.3.peg.2814

16. Dihydroxy-acid dehydratase (2,3-dihydroxy-3-methylpentanoate), EC 4.2.1.9
   (R)-2,3-Dihydroxy-3-methylpentanoate => 3-methyl-2-oxopentanoate + Water  (cytosol)
   Genes: 657323.3.peg.3311

17. pyruvatethiamin diphosphate acetaldehydetransferase
   proton + pyruvate + Thiamine diphosphate => carbon dioxide + Hydroxy ethyl Thiamin diphosphate  (cytosol)
   Genes: (657323.3.peg.1816 and 657323.3.peg.1817) or (657323.3.peg.2815 and (657323.3.peg.3310 or 657323.3.peg.902))

18. Lipoamide synthase
   S-Acetyldihydrolipoamide + Thiamine diphosphate => Hydroxy ethyl Thiamin diphosphate + lipoamide  (cytosol)

19. (S)-2-Acetolactate isomerase
   (S)-2-Acetolactate <=> 2-Oxo-3-hydroxyisovalerate  (cytosol)
   Genes: 657323.3.peg.2814

20. ketol-acid reductoisomerase (2,3-dihydroxy-3-methylbutanoate)
   (R)-2,3-Dihydroxy-3-methylbutanoate + Nicotinamide adenine dinucleotide phosphate <=> 2-Oxo-3-hydroxyisovalerate + proton + Nicotinamide adenine dinucleotide phosphate - reduced  (cytosol)
   Genes: 657323.3.peg.2814

21. methylmalonate-semialdehyde dehydrogenase, EC 1.2.1.27
   2-methyl-3-oxopropanoate + Coenzyme A + Nicotinamide adenine dinucleotide => carbon dioxide + Nicotinamide adenine dinucleotide - reduced + Propanoyl-CoA  (cytosol)
   Genes: 657323.3.peg.2387

22. methylmalonate-semialdehyde dehydrogenase (propanol), EC 1.2.1.87
   Coenzyme A + Nicotinamide adenine dinucleotide + Propanal => proton + Nicotinamide adenine dinucleotide - reduced + Propanoyl-CoA  (cytosol)
   Genes: 657323.3.peg.1680

23. methylmalonate-semialdehyde dehydrogenase (malonic semialdehyde), EC 1.2.1, 1.2.1.18, 1.2.1.27
   Coenzyme A + 3-oxopropanoate + Nicotinamide adenine dinucleotide => Acetyl-CoA + carbon dioxide + Nicotinamide adenine dinucleotide - reduced  (cytosol)
   Genes: 657323.3.peg.2387